# Arginine biosynthesis - Bifidobacterium animalis subsp. lactis BB-12
KEGG pathway bbb00220
Organism: Bifidobacterium animalis subsp. lactis BB-12 (Prokaryotes > Bacteria > Actinomycetota > Bifidobacterium)
Genes are placed on KEGG's reference pathway by orthology. The organism may not use every step.
Class: Metabolism > Amino acid metabolism

[Ornithine biosynthesis, glutamate => ornithine (module M00028, complete in this genome)]
(1) L-Glutamate => N-Acetyl-L-glutamate. Acetyl-CoA + L-Glutamate <=> CoA + N-Acetyl-L-glutamate (R00259, EC 2.3.1.1). Catalysed by glutamate N-acetyltransferase / amino-acid N-acetyltransferase: argJ (BIF_00810); N-acetylglutamate synthase: BIF_00894.
(2) N-Acetyl-L-glutamate => N-Acetyl-L-glutamate 5-phosphate. ATP + N-Acetyl-L-glutamate <=> ADP + N-Acetyl-L-glutamate 5-phosphate (R02649, EC 2.7.2.8). Catalysed by acetylglutamate kinase: argB (BIF_00809).
(3) N-Acetyl-L-glutamate 5-phosphate => N-Acetyl-L-glutamate 5-semialdehyde. N-Acetyl-L-glutamate 5-semialdehyde + Orthophosphate + NADP+ <=> N-Acetyl-L-glutamate 5-phosphate + NADPH + H+ (R03443, EC 1.2.1.38). Catalysed by N-acetyl-gamma-glutamyl-phosphate reductase: BIF_01029.
(4) N-Acetyl-L-glutamate 5-semialdehyde => N-Acetylornithine. N-Acetylornithine + 2-Oxoglutarate <=> N-Acetyl-L-glutamate 5-semialdehyde + L-Glutamate (R02283, EC 2.6.1.11). Catalysed by acetylornithine/N-succinyldiaminopimelate aminotransferase: BIF_00862.
(5) N-Acetylornithine <=> L-Ornithine. N-Acetylornithine + L-Glutamate <=> L-Ornithine + N-Acetyl-L-glutamate (R02282, EC 2.3.1.35). Catalysed by glutamate N-acetyltransferase / amino-acid N-acetyltransferase: argJ.

[Arginine biosynthesis, ornithine => arginine (module M00844, complete in this genome)]
(1) Carbamoyl phosphate + L-Ornithine => L-Citrulline. Carbamoyl phosphate + L-Ornithine <=> Orthophosphate + L-Citrulline (R01398, EC 2.1.3.3). Catalysed by ornithine carbamoyltransferase: argF (BIF_00861).
(2) L-Citrulline + L-Aspartate => N-(L-Arginino)succinate. ATP + L-Citrulline + L-Aspartate <=> AMP + Diphosphate + N-(L-Arginino)succinate (R01954, EC 6.3.4.5). Catalysed by argininosuccinate synthase: BIF_00681.
(3) N-(L-Arginino)succinate => L-Arginine + Fumarate. N-(L-Arginino)succinate <=> Fumarate + L-Arginine (R01086, EC 4.3.2.1). Catalysed by argininosuccinate lyase: argH (BIF_00354).

[Ornithine-ammonia cycle (module M00978, partly present)]
(1) Ammonia => L-Glutamine. ATP + L-Glutamate + Ammonia <=> ADP + Orthophosphate + L-Glutamine (R00253, EC 6.3.1.2). Catalysed by glutamine synthetase: glnA (BIF_00348), glnA (BIF_02012).
(2) L-Glutamine => Carbamoyl phosphate. 2 ATP + L-Glutamine + HCO3- + H2O <=> 2 ADP + Orthophosphate + L-Glutamate + Carbamoyl phosphate (R00575, EC 6.3.5.5). Catalysed by carbamoyl-phosphate synthase large subunit: carB (BIF_01973); carbamoyl-phosphate synthase small subunit: carA (BIF_00454).
(3) Carbamoyl phosphate => L-Citrulline. Reaction R01398 (argF), as in step 1 of module M00844.
(4) L-Citrulline => N-(L-Arginino)succinate. Reaction R01954 (BIF_00681), as in step 2 of module M00844.
(5) N-(L-Arginino)succinate => L-Arginine. Reaction R01086 (argH), as in step 3 of module M00844.
(6) L-Arginine => CO2 + Ammonia. Reaction R13308. No gene is listed for this step.

[Further reactions]
* L-Glutamate <=> Ammonia. L-Glutamate + NADP+ + H2O <=> 2-Oxoglutarate + Ammonia + NADPH + H+ (R00248, EC 1.4.1.4). Catalysed by glutamate dehydrogenase (NADP+): gdhA (BIF_01557).
* L-Glutamine => Ammonia. L-Glutamine + H2O <=> L-Glutamate + Ammonia (R00256, EC 6.3.5.5). Catalysed by carbamoyl-phosphate synthase large subunit: carB; carbamoyl-phosphate synthase small subunit: carA.
* 2-Oxoglutarate => L-Glutamate. L-Alanine + 2-Oxoglutarate <=> Pyruvate + L-Glutamate (R00258, EC 2.6.1.2). Catalysed by alanine-synthesizing transaminase: BIF_02076.
* 2-Oxoglutarate => L-Glutamate. L-Aspartate + 2-Oxoglutarate <=> Oxaloacetate + L-Glutamate (R00355, EC 2.6.1.1). Catalysed by aspartate aminotransferase: BIF_01460; aspartate aminotransferase: BIF_01444.

[Compounds on the reference map, across all species]
CO2; Ammonia; L-Glutamate; 2-Oxoglutarate; L-Aspartate; L-Arginine; L-Glutamine; L-Ornithine; Urea; Fumarate; Carbamoyl phosphate; L-Citrulline; N-Acetylornithine; N-Acetyl-L-glutamate; Urea-1-carboxylate; N-Acetyl-L-glutamate 5-semialdehyde; N-(L-Arginino)succinate; N-Acetyl-L-glutamate 5-phosphate; N-Acetyl-L-citrulline; LysW-L-glutamate; LysW-L-glutamyl 5-phosphate; LysW-L-glutamate 5-semialdehyde; LysW-L-ornithine

[Modules complete in this genome]
* Ornithine biosynthesis, glutamate => ornithine (M00028)
* Arginine biosynthesis, ornithine => arginine (M00844)

[Related pathways]
* Citrate cycle (TCA cycle); Pyrimidine metabolism; Alanine, aspartate and glutamate metabolism; Arginine and proline metabolism; D-Amino acid metabolism; Nitrogen metabolism
